ArabidopsisCoreModel (ankueken/concordant_complexes): arginine synthesis
Organism: Arabidopsis thaliana
7 reactions and 8 genes.

- ATP + Acetylglutamate => ADP + Acetylglutamate 5-phosphate in the chloroplast. A-Glu kinase (EC 2.7.2.8), encoded by 6* (NAGK [AT3G57560]).
- H+, proton + NADPH + Acetylglutamate 5-phosphate => NADP+ + Orthophosphate + Acetylglutamate 5-semialdehyde in the chloroplast. A-GluP reductase (EC 1.2.1.38), encoded by AT2G19940.
- Glutamate + Acetylglutamate 5-semialdehyde => alpha-Ketoglutarate, 2-Oxoglutarate + Acetylornithine in the chloroplast. A-Orn transaminase (EC 2.6.1.11), encoded by WIN1 [AT1G80600].
- Glutamate + Acetylornithine => Acetylglutamate + Ornithine in the chloroplast. A-Orn:A-Glu acetyltransferase (EC 2.3.1.35), encoded by AT2G37500.
- H+, proton + Ornithine + Carbamoyl phosphate <=> Orthophosphate + Citrulline in the chloroplast. Orn carbamoyltransferase (EC 2.1.3.3), encoded by OTC [AT1G75330].
- ATP + Citrulline + Aspartate => 3 H+, proton + Diphosphate, Pyrophosphate + Adenosine 5-phosphate + Argininosuccinate in the chloroplast. Arg-SCA synthase (EC 6.3.4.5), encoded by AT4G24830.
- Argininosuccinate => Arginine + Fumarate in the chloroplast. Arg-SCA lyase (EC 4.3.2.1), encoded by AT5G10920.